One subsystem of 449673.7 (emmamglass/ProbioticsAndWomensHealth), a genome-scale metabolic model of Bacteroides stercoris ATCC 43183: 5 reactions and 3 genes.
The model file names no subsystems; reactions are grouped by the subsystem or pathway that their identifiers have in BiGG, VMH, KEGG or MetaCyc, so a group may be only a fragment of its pathway.
The model names genes by KEGG entries, such as mvn:Mevan_1152. These are probably homologs, not this organism's own genes.

- Ethyne + H2O + ATP + H+ + Reducedferredoxin ⇌ Ethylene + ADP + Phosphate + Oxidizedferredoxin in the cytosol. Reduced Ferredoxin:Acetylene Oxidoreductase (Atp-Hydrolysing) (EC 1.18.6.1), encoded by mvn:Mevan_1152.
- cis-1,3-Dichloropropene + H2O ⇌ H+ + Cl- + cis-3-Chloro-2-propene-1-ol in the cytosol. cis-1,3-Dichloropropene chlorohydrolase (EC 3.8.1.5), encoded by dia:Dtpsy_1592.
- Dutch liquid + H2O ⇌ 2-Chloroethanol + H+ + Cl- in the cytosol. 1,2-Dichloroethane halidohydrolase (EC 3.8.1.5), encoded by dia:Dtpsy_1592.
- trans-1,3-Dichloropropene + H2O ⇌ trans-3-Chloro-2-propene-1-ol + H+ + Cl- in the cytosol. trans-1,3-Dichloropropene chlorohydrolase (EC 3.8.1.5), encoded by dia:Dtpsy_1592.
- cis-3-Chloro-2-propene-1-ol + NAD ⇌ cis-3-Chloroallyl aldehyde + NADH + H+ in the cytosol. cis-3-Chloro-2-propene-1-ol:NAD+ oxidoreductase (EC 1.1.1.1), encoded by bfr:BF1290.

Genes: mvn:Mevan_1152, bfr:BF1290, dia:Dtpsy_1592

Subsystem: Chloroalkane and chloroalkene degradation